A KEGG organism pathway
Organism: Mycobacterium heckeshornense (Prokaryotes > Bacteria > Actinomycetota > Mycobacterium) (part 2 of 9)
Projected from a reference pathway through KEGG orthologs, so not all of it need apply to this organism.

## Reaction sequence 6
(6) D-Glyceraldehyde 3-phosphate <=> 3-Phospho-D-glyceroyl phosphate. D-Glyceraldehyde 3-phosphate + Orthophosphate + NAD+ <=> 3-Phospho-D-glyceroyl phosphate + NADH + H+ (R01061, EC 1.2.1.12). Catalysed by glyceraldehyde 3-phosphate dehydrogenase (phosphorylating): gap_2 (JMUB5695_02847).
(7) 3-Phospho-D-glyceroyl phosphate <=> 3-Phospho-D-glycerate. ATP + 3-Phospho-D-glycerate <=> ADP + 3-Phospho-D-glyceroyl phosphate (R01512, EC 2.7.2.3). Catalysed by phosphoglycerate kinase: pgk (JMUB5695_02846).
(8) 3-Phospho-D-glycerate <=> 2-Phospho-D-glycerate. 2-Phospho-D-glycerate <=> 3-Phospho-D-glycerate (R01518, EC 5.4.2.11). Catalysed by 2,3-bisphosphoglycerate-dependent phosphoglycerate mutase: gpmA_2 (JMUB5695_04171).
(9) 2-Phospho-D-glycerate <=> Phosphoenolpyruvate. 2-Phospho-D-glycerate <=> Phosphoenolpyruvate + H2O (R00658, EC 4.2.1.11). Catalysed by enolase 1/2/3: eno_1 (JMUB5695_01272).
(10) Phosphoenolpyruvate <=> Pyruvate. ATP + Pyruvate <=> ADP + Phosphoenolpyruvate (R00200, EC 2.7.1.40). Catalysed by pyruvate kinase: pyk (JMUB5695_02692).

## Reaction sequence 7
(1) 5-Phospho-alpha-D-ribose 1-diphosphate <=> 1-(5-Phospho-D-ribosyl)-ATP. 1-(5-Phospho-D-ribosyl)-ATP + Diphosphate <=> ATP + 5-Phospho-alpha-D-ribose 1-diphosphate (R01071, EC 2.4.2.17). Catalysed by ATP phosphoribosyltransferase: hisG (JMUB5695_02241).
(2) 1-(5-Phospho-D-ribosyl)-ATP <=> Phosphoribosyl-AMP. 1-(5-Phospho-D-ribosyl)-ATP + H2O <=> Phosphoribosyl-AMP + Diphosphate (R04035, EC 3.6.1.31). Catalysed by phosphoribosyl-ATP pyrophosphohydrolase: hisE (JMUB5695_02240).
(3) Phosphoribosyl-AMP <=> 5-(5-Phospho-D-ribosylaminoformimino)-1-(5-phosphoribosyl)-imidazole-4-carboxamide. Phosphoribosyl-AMP + H2O <=> 5-(5-Phospho-D-ribosylaminoformimino)-1-(5-phosphoribosyl)-imidazole-4-carboxamide (R04037, EC 3.5.4.19). Catalysed by phosphoribosyl-AMP cyclohydrolase: hisI (JMUB5695_02709).
(4) 5-(5-Phospho-D-ribosylaminoformimino)-1-(5-phosphoribosyl)-imidazole-4-carboxamide <=> N-(5'-Phospho-D-1'-ribulosylformimino)-5-amino-1-(5''-phospho-D-ribosyl)-4-imidazolecarboxamide (R04640, EC 5.3.1.16). Catalysed by phosphoribosyl isomerase A: priA_1 (JMUB5695_02712).
(5) N-(5'-Phospho-D-1'-ribulosylformimino)-5-amino-1-(5''-phospho-D-ribosyl)-4-imidazolecarboxamide <=> D-erythro-1-(Imidazol-4-yl)glycerol 3-phosphate. N-(5'-Phospho-D-1'-ribulosylformimino)-5-amino-1-(5''-phospho-D-ribosyl)-4-imidazolecarboxamide + L-Glutamine <=> D-erythro-1-(Imidazol-4-yl)glycerol 3-phosphate + 1-(5'-Phosphoribosyl)-5-amino-4-imidazolecarboxamide + L-Glutamate (R04558, EC 4.3.2.10). Catalysed by imidazole glycerol-phosphate synthase subunit HisF: hisF (JMUB5695_02710); imidazole glycerol-phosphate synthase subunit HisH: hisH (JMUB5695_02713).
(6) D-erythro-1-(Imidazol-4-yl)glycerol 3-phosphate <=> 3-(Imidazol-4-yl)-2-oxopropyl phosphate. D-erythro-1-(Imidazol-4-yl)glycerol 3-phosphate <=> 3-(Imidazol-4-yl)-2-oxopropyl phosphate + H2O (R03457, EC 4.2.1.19). Catalysed by imidazoleglycerol-phosphate dehydratase: hisB (JMUB5695_02714).
(7) 3-(Imidazol-4-yl)-2-oxopropyl phosphate <=> L-Histidinol phosphate. L-Histidinol phosphate + 2-Oxoglutarate <=> 3-(Imidazol-4-yl)-2-oxopropyl phosphate + L-Glutamate (R03243, EC 2.6.1.9). Catalysed by histidinol-phosphate aminotransferase: pat (JMUB5695_00240), JMUB5695_02100, hisC (JMUB5695_02715), JMUB5695_03847.
(8) L-Histidinol phosphate <=> L-Histidinol. L-Histidinol phosphate + H2O <=> L-Histidinol + Orthophosphate (R03013, EC 3.1.3.15). Catalysed by histidinol-phosphatase: JMUB5695_03482.
(9) L-Histidinol <=> L-Histidinal. L-Histidinol + NAD+ <=> L-Histidinal + NADH + H+ (R03012, EC 1.1.1.23). Catalysed by histidinol dehydrogenase: hisD (JMUB5695_02716).
(10) L-Histidinal <=> L-Histidine. L-Histidinal + H2O + NAD+ <=> L-Histidine + NADH + H+ (R01163, EC 1.1.1.23). Catalysed by histidinol dehydrogenase: hisD.

## Reaction sequence 8
(1) L-Aspartate <=> 4-Phospho-L-aspartate. ATP + L-Aspartate <=> ADP + 4-Phospho-L-aspartate (R00480, EC 2.7.2.4). Catalysed by aspartate kinase: ask (JMUB5695_00308).
(2) 4-Phospho-L-aspartate <=> L-Aspartate 4-semialdehyde. L-Aspartate 4-semialdehyde + Orthophosphate + NADP+ <=> 4-Phospho-L-aspartate + NADPH + H+ (R02291, EC 1.2.1.11). Catalysed by aspartate-semialdehyde dehydrogenase: asd (JMUB5695_00309).
(3) L-Aspartate 4-semialdehyde <=> (2S,4S)-4-Hydroxy-2,3,4,5-tetrahydrodipicolinate. L-Aspartate 4-semialdehyde + Pyruvate <=> (2S,4S)-4-Hydroxy-2,3,4,5-tetrahydrodipicolinate + H2O (R10147, EC 4.3.3.7). Catalysed by 4-hydroxy-tetrahydrodipicolinate synthase: dapA_1 (JMUB5695_01762), JMUB5695_02945, dapA_2 (JMUB5695_03181).
(4) (2S,4S)-4-Hydroxy-2,3,4,5-tetrahydrodipicolinate <=> 2,3,4,5-Tetrahydrodipicolinate. 2,3,4,5-Tetrahydrodipicolinate + NAD+ + H2O <=> (2S,4S)-4-Hydroxy-2,3,4,5-tetrahydrodipicolinate + NADH + H+ (R04198, EC 1.17.1.8). Catalysed by 4-hydroxy-tetrahydrodipicolinate reductase: dapB_2 (JMUB5695_00595), dapB_9 (JMUB5695_03195). Alternatively: 2,3,4,5-Tetrahydrodipicolinate + NADP+ + H2O <=> (2S,4S)-4-Hydroxy-2,3,4,5-tetrahydrodipicolinate + NADPH + H+ (R04199, EC 1.17.1.8). Catalysed by 4-hydroxy-tetrahydrodipicolinate reductase: dapB_2, dapB_9.
(5) 2,3,4,5-Tetrahydrodipicolinate <=> N-Succinyl-2-L-amino-6-oxoheptanedioate. Succinyl-CoA + 2,3,4,5-Tetrahydrodipicolinate + H2O <=> CoA + N-Succinyl-2-L-amino-6-oxoheptanedioate (R04365, EC 2.3.1.117). Catalysed by 2,3,4,5-tetrahydropyridine-2,6-dicarboxylate N-succinyltransferase: dapD (JMUB5695_01580).
(6) N-Succinyl-2-L-amino-6-oxoheptanedioate <=> N-Succinyl-LL-2,6-diaminoheptanedioate. N-Succinyl-LL-2,6-diaminoheptanedioate + 2-Oxoglutarate <=> N-Succinyl-2-L-amino-6-oxoheptanedioate + L-Glutamate (R04475, EC 2.6.1.17). Catalysed by acetylornithine/N-succinyldiaminopimelate aminotransferase: argD (JMUB5695_02645); N-succinyldiaminopimelate aminotransferase: dapC (JMUB5695_01069).
(7) N-Succinyl-LL-2,6-diaminoheptanedioate <=> LL-2,6-Diaminoheptanedioate. N-Succinyl-LL-2,6-diaminoheptanedioate + H2O <=> Succinate + LL-2,6-Diaminoheptanedioate (R02734, EC 3.5.1.18). Catalysed by succinyl-diaminopimelate desuccinylase: dapE_1 (JMUB5695_01581).
(8) LL-2,6-Diaminoheptanedioate <=> meso-2,6-Diaminoheptanedioate (R02735, EC 5.1.1.7). Catalysed by diaminopimelate epimerase: dapF (JMUB5695_03150).
(9) meso-2,6-Diaminoheptanedioate <=> L-Lysine. meso-2,6-Diaminoheptanedioate <=> L-Lysine + CO2 (R00451, EC 4.1.1.20). Catalysed by diaminopimelate decarboxylase: lysA (JMUB5695_01687).

## Reaction sequence 9 (genes listed for only part of it)
(1) L-Aspartate <=> 4-Phospho-L-aspartate. Reaction R00480 (ask), as in step 1 of reaction sequence 8.
(2) 4-Phospho-L-aspartate <=> L-Aspartate 4-semialdehyde. Reaction R02291 (asd), as in step 2 of reaction sequence 8.
(3) L-Aspartate 4-semialdehyde <=> L-Homoserine. L-Homoserine + NAD+ <=> L-Aspartate 4-semialdehyde + NADH + H+ (R01773, EC 1.1.1.3). Catalysed by homoserine dehydrogenase: hom (JMUB5695_01688). Alternatively: L-Homoserine + NADP+ <=> L-Aspartate 4-semialdehyde + NADPH + H+ (R01775, EC 1.1.1.3). Catalysed by homoserine dehydrogenase: hom.
(4) L-Homoserine <=> O-Succinyl-L-homoserine. Succinyl-CoA + L-Homoserine <=> CoA + O-Succinyl-L-homoserine (R01777, EC 2.3.1.46). Catalysed by homoserine O-acetyltransferase/O-succinyltransferase: metX (JMUB5695_03749).
(5) O-Succinyl-L-homoserine <=> L-Cystathionine. O-Succinyl-L-homoserine + L-Cysteine <=> L-Cystathionine + Succinate (R03260, EC 2.5.1.48). Catalysed by cystathionine gamma-synthase: metB (JMUB5695_01318).
(6) From the product of step 3: L-Homoserine <=> O-Phospho-L-homoserine. ATP + L-Homoserine <=> ADP + O-Phospho-L-homoserine (R01771, EC 2.7.1.39). Catalysed by homoserine kinase: thrB (JMUB5695_01690).
(7) O-Phospho-L-homoserine <=> L-Cystathionine. Reaction R13363. No gene is listed for this step.
(8) L-Cystathionine <=> L-Homocysteine. L-Cystathionine + H2O <=> L-Homocysteine + Ammonia + Pyruvate (R01286, EC 4.4.1.13). Catalysed by cysteine-S-conjugate beta-lyase: JMUB5695_01636.
(9) L-Homocysteine <=> L-Methionine. 5-Methyltetrahydrofolate + L-Homocysteine <=> Tetrahydrofolate + L-Methionine (R00946, EC 2.1.1.13). Catalysed by 5-methyltetrahydrofolate--homocysteine methyltransferase: metH (JMUB5695_02238). Alternatively: 5-Methyltetrahydropteroyltri-L-glutamate + L-Homocysteine <=> Tetrahydropteroyltri-L-glutamate + L-Methionine (R04405, EC 2.1.1.14). Catalysed by 5-methyltetrahydropteroyltriglutamate--homocysteine methyltransferase: metE (JMUB5695_01385).

## Reaction sequence 10
(1) Cob(II)yrinate a,c diamide <=> Adenosyl cobyrinate a,c diamide. 2 ATP + 2 Cob(II)yrinate a,c diamide + [Reduced NADPH---hemoprotein reductase] <=> 2 Triphosphate + 2 Adenosyl cobyrinate a,c diamide + [Oxidized NADPH---hemoprotein reductase] (R12184, EC 2.5.1.17). Catalysed by cob(I)alamin adenosyltransferase: JMUB5695_01708; cob(I)alamin adenosyltransferase: cobO (JMUB5695_03239).
(2) Adenosyl cobyrinate a,c diamide <=> Adenosyl cobyrinate hexaamide. Adenosyl cobyrinate a,c diamide + 4 L-Glutamine + 4 ATP + 4 H2O <=> Adenosyl cobyrinate hexaamide + 4 L-Glutamate + 4 Orthophosphate + 4 ADP (R05225, EC 6.3.5.10). Catalysed by adenosylcobyric acid synthase: cobQ (JMUB5695_03250).
(3) Adenosyl cobyrinate hexaamide <=> Adenosyl cobinamide. ATP + Adenosyl cobyrinate hexaamide + (R)-1-Aminopropan-2-ol <=> ADP + Orthophosphate + Adenosyl cobinamide (R07302, EC 6.3.1.10). Catalysed by adenosylcobinamide-phosphate synthase: cobD (JMUB5695_02096).
(4) Adenosyl cobinamide <=> Adenosyl cobinamide phosphate. Adenosyl cobinamide + ATP <=> Adenosyl cobinamide phosphate + ADP (R05221, EC 2.7.1.156). Catalysed by adenosylcobinamide kinase / adenosylcobinamide-phosphate guanylyltransferase: cobU (JMUB5695_02148). Alternatively: Adenosyl cobinamide + GTP <=> Adenosyl cobinamide phosphate + GDP (R06558, EC 2.7.1.156). Catalysed by adenosylcobinamide kinase / adenosylcobinamide-phosphate guanylyltransferase: cobU.
- Alternative to steps 3-4: Adenosyl cobyrinate hexaamide <=> Adenosyl cobinamide phosphate. Adenosyl cobyrinate hexaamide + D-1-Aminopropan-2-ol O-phosphate + ATP <=> Adenosyl cobinamide phosphate + ADP + Orthophosphate (R06529, EC 6.3.1.10). Catalysed by adenosylcobinamide-phosphate synthase: cobD.
(5) Adenosyl cobinamide phosphate <=> Adenosine-GDP-cobinamide. Adenosyl cobinamide phosphate + GTP <=> Adenosine-GDP-cobinamide + Diphosphate (R05222, EC 2.7.7.62). Catalysed by adenosylcobinamide kinase / adenosylcobinamide-phosphate guanylyltransferase: cobU.
(6) New starting compound: Dimethylbenzimidazole <=> N1-(5-Phospho-alpha-D-ribosyl)-5,6-dimethylbenzimidazole. Nicotinate D-ribonucleotide + Dimethylbenzimidazole <=> Nicotinate + N1-(5-Phospho-alpha-D-ribosyl)-5,6-dimethylbenzimidazole + H+ (R04148, EC 2.4.2.21). Catalysed by nicotinate-nucleotide--dimethylbenzimidazole phosphoribosyltransferase: cobT (JMUB5695_02147).
(7) N1-(5-Phospho-alpha-D-ribosyl)-5,6-dimethylbenzimidazole <=> alpha-Ribazole. N1-(5-Phospho-alpha-D-ribosyl)-5,6-dimethylbenzimidazole + H2O <=> alpha-Ribazole + Orthophosphate (R04594, EC 3.1.3.73). Catalysed by ribonuclease H / adenosylcobalamin/alpha-ribazole phosphatase: JMUB5695_02103.
(8) Adenosine-GDP-cobinamide + alpha-Ribazole <=> Cobamide coenzyme. Cobamide coenzyme + GMP <=> Adenosine-GDP-cobinamide + alpha-Ribazole (R05223, EC 2.7.8.26). Catalysed by adenosylcobinamide-GDP ribazoletransferase: cobS (JMUB5695_02146).

## Reaction sequence 11
(1) Oxaloacetate <=> Phosphoenolpyruvate. GTP + Oxaloacetate <=> GDP + Phosphoenolpyruvate + CO2 (R00431, EC 4.1.1.32). Catalysed by phosphoenolpyruvate carboxykinase (GTP): pckG (JMUB5695_04519). Alternatively: ITP + Oxaloacetate <=> IDP + Phosphoenolpyruvate + CO2 (R00726, EC 4.1.1.32). Catalysed by phosphoenolpyruvate carboxykinase (GTP): pckG.
(2) Phosphoenolpyruvate <=> 2-Phospho-D-glycerate. Reaction R00658 (eno_1), as in step 9 of reaction sequence 6.
(3) 2-Phospho-D-glycerate <=> 3-Phospho-D-glycerate. Reaction R01518 (gpmA_2), as in step 8 of reaction sequence 6.
(4) 3-Phospho-D-glycerate <=> 3-Phospho-D-glyceroyl phosphate. Reaction R01512 (pgk), as in step 7 of reaction sequence 6.
(5) 3-Phospho-D-glyceroyl phosphate <=> D-Glyceraldehyde 3-phosphate. Reaction R01061 (gap_2), as in step 6 of reaction sequence 6.
(6) D-Glyceraldehyde 3-phosphate <=> Glycerone phosphate. Reaction R01015 (tpiA), as in step 5 of reaction sequence 6.
(7) Glycerone phosphate + D-Glyceraldehyde 3-phosphate <=> D-Fructose 1,6-bisphosphate. Reaction R01068 (fba), as in step 4 of reaction sequence 6.
(8) D-Fructose 1,6-bisphosphate <=> D-Fructose 6-phosphate. D-Fructose 1,6-bisphosphate + H2O <=> D-Fructose 6-phosphate + Orthophosphate (R00762, EC 3.1.3.11). Catalysed by fructose-1,6-bisphosphatase II: glpX (JMUB5695_01338).

## Reaction sequence 12
(1) D-Glyceraldehyde 3-phosphate + Pyruvate <=> 1-Deoxy-D-xylulose 5-phosphate. Pyruvate + D-Glyceraldehyde 3-phosphate <=> 1-Deoxy-D-xylulose 5-phosphate + CO2 (R05636, EC 2.2.1.7). Catalysed by 1-deoxy-D-xylulose-5-phosphate synthase: dxs_1 (JMUB5695_03089).
(2) 1-Deoxy-D-xylulose 5-phosphate <=> 2-C-Methyl-D-erythritol 4-phosphate. 2-C-Methyl-D-erythritol 4-phosphate + NADP+ <=> 1-Deoxy-D-xylulose 5-phosphate + NADPH + H+ (R05688, EC 1.1.1.267). Catalysed by 1-deoxy-D-xylulose-5-phosphate reductoisomerase: dxr (JMUB5695_03257).
(3) 2-C-Methyl-D-erythritol 4-phosphate <=> 4-(Cytidine 5'-diphospho)-2-C-methyl-D-erythritol. 2-C-Methyl-D-erythritol 4-phosphate + CTP <=> 4-(Cytidine 5'-diphospho)-2-C-methyl-D-erythritol + Diphosphate (R05633, EC 2.7.7.60). Catalysed by 2-C-methyl-D-erythritol 4-phosphate cytidylyltransferase: ispD (JMUB5695_00455).
(4) 4-(Cytidine 5'-diphospho)-2-C-methyl-D-erythritol <=> 2-Phospho-4-(cytidine 5'-diphospho)-2-C-methyl-D-erythritol. 4-(Cytidine 5'-diphospho)-2-C-methyl-D-erythritol + ATP <=> 2-Phospho-4-(cytidine 5'-diphospho)-2-C-methyl-D-erythritol + ADP (R05634, EC 2.7.1.148). Catalysed by 4-diphosphocytidyl-2-C-methyl-D-erythritol kinase: ispE (JMUB5695_01239).
(5) 2-Phospho-4-(cytidine 5'-diphospho)-2-C-methyl-D-erythritol <=> 2-C-Methyl-D-erythritol 2,4-cyclodiphosphate. 2-Phospho-4-(cytidine 5'-diphospho)-2-C-methyl-D-erythritol <=> 2-C-Methyl-D-erythritol 2,4-cyclodiphosphate + CMP (R05637, EC 4.6.1.12). Catalysed by 2-C-methyl-D-erythritol 2,4-cyclodiphosphate synthase: ispF (JMUB5695_00456).
(6) 2-C-Methyl-D-erythritol 2,4-cyclodiphosphate <=> 1-Hydroxy-2-methyl-2-butenyl 4-diphosphate. 2-C-Methyl-D-erythritol 2,4-cyclodiphosphate + 2 Reduced ferredoxin <=> 1-Hydroxy-2-methyl-2-butenyl 4-diphosphate + H2O + 2 Oxidized ferredoxin (R08689, EC 1.17.7.1). Catalysed by (E)-4-hydroxy-3-methylbut-2-enyl-diphosphate synthase: ispG (JMUB5695_03255). Alternatively: 1-Hydroxy-2-methyl-2-butenyl 4-diphosphate + H2O + Oxidized flavodoxin <=> 2-C-Methyl-D-erythritol 2,4-cyclodiphosphate + Reduced flavodoxin (R10859, EC 1.17.7.3). Catalysed by (E)-4-hydroxy-3-methylbut-2-enyl-diphosphate synthase: ispG.
(7) 1-Hydroxy-2-methyl-2-butenyl 4-diphosphate <=> Isopentenyl diphosphate. 1-Hydroxy-2-methyl-2-butenyl 4-diphosphate + 2 Reduced ferredoxin + 2 H+ <=> Isopentenyl diphosphate + 2 Oxidized ferredoxin + H2O (R05884, EC 1.17.7.4). Catalysed by 4-hydroxy-3-methylbut-2-en-1-yl diphosphate reductase: ispH1 (JMUB5695_01348).
(8) Isopentenyl diphosphate <=> Dimethylallyl diphosphate (R01123, EC 5.3.3.2). Catalysed by isopentenyl-diphosphate Delta-isomerase: idi (JMUB5695_04208).

## Reaction sequence 13
(1) L-Glutamyl-tRNA(Glu) <=> (S)-4-Amino-5-oxopentanoate. L-Glutamyl-tRNA(Glu) + NADPH + H+ <=> (S)-4-Amino-5-oxopentanoate + tRNA(Glu) + NADP+ (R04109, EC 1.2.1.70). Catalysed by glutamyl-tRNA reductase: hemA_2 (JMUB5695_04141).
(2) (S)-4-Amino-5-oxopentanoate <=> 5-Aminolevulinate. 5-Aminolevulinate <=> (S)-4-Amino-5-oxopentanoate (R02272, EC 5.4.3.8). Catalysed by glutamate-1-semialdehyde 2,1-aminomutase: hemL (JMUB5695_04124).
(3) 5-Aminolevulinate <=> Porphobilinogen. 2 5-Aminolevulinate <=> Porphobilinogen + 2 H2O (R00036, EC 4.2.1.24). Catalysed by porphobilinogen synthase: hemB (JMUB5695_04138).
(4) Porphobilinogen <=> Hydroxymethylbilane. 4 Porphobilinogen + H2O <=> Hydroxymethylbilane + 4 Ammonia (R00084, EC 2.5.1.61). Catalysed by hydroxymethylbilane synthase: hemC (JMUB5695_04140).
(5) Hydroxymethylbilane <=> Uroporphyrinogen III. Hydroxymethylbilane <=> Uroporphyrinogen III + H2O (R03165, EC 4.2.1.75). Catalysed by uroporphyrinogen-III synthase: JMUB5695_04453; uroporphyrinogen III methyltransferase / synthase: hemD (JMUB5695_04139).
(6) Uroporphyrinogen III <=> Coproporphyrinogen III. Uroporphyrinogen III <=> Coproporphyrinogen III + 4 CO2 (R03197, EC 4.1.1.37). Catalysed by uroporphyrinogen decarboxylase: hemE (JMUB5695_03082).
(7) Coproporphyrinogen III <=> Coproporphyrin III. Coproporphyrinogen III + 3 Oxygen <=> Coproporphyrin III + 3 Hydrogen peroxide (R04178, EC 1.3.3.15). Catalysed by protoporphyrinogen/coproporphyrinogen III oxidase: hemY (JMUB5695_03081).
(8) Coproporphyrin III <=> Fe-coproporphyrin III. Fe-coproporphyrin III + 2 H+ <=> Coproporphyrin III + Fe2+ (R11329, EC 4.99.1.9). Catalysed by protoporphyrin/coproporphyrin ferrochelatase: hemH (JMUB5695_02781).
(9) Fe-coproporphyrin III <=> Heme. Fe-coproporphyrin III + 2 Hydrogen peroxide <=> Heme + 2 CO2 + 4 H2O (R11522, EC 1.3.98.5). Catalysed by hydrogen peroxide-dependent heme synthase: JMUB5695_03080.

## Reaction sequence 14
(1) ADP <=> dADP. dADP + Thioredoxin disulfide + H2O <=> Thioredoxin + ADP (R02017, EC 1.17.4.1). Catalysed by ribonucleoside-diphosphate reductase alpha chain: nrdZ_1 (JMUB5695_01568), nrdE (JMUB5695_03428); ribonucleoside-diphosphate reductase beta chain: nrdF2 (JMUB5695_03425), JMUB5695_04476.
(2) dADP <=> dATP. ATP + dADP <=> ADP + dATP (R01137, EC 2.7.4.6). Catalysed by nucleoside-diphosphate kinase: ndk (JMUB5695_01922).
(3) New starting compound: GDP <=> dGDP. dGDP + Thioredoxin disulfide + H2O <=> GDP + Thioredoxin (R02019, EC 1.17.4.1). Catalysed by ribonucleoside-diphosphate reductase alpha chain: nrdZ_1, nrdE; ribonucleoside-diphosphate reductase beta chain: nrdF2, JMUB5695_04476.
(4) dGDP <=> dGTP. ATP + dGDP <=> ADP + dGTP (R01857, EC 2.7.4.6). Catalysed by nucleoside-diphosphate kinase: ndk.
(5) New starting compound: CDP <=> dCDP. dCDP + Thioredoxin disulfide + H2O <=> Thioredoxin + CDP (R02024, EC 1.17.4.1). Catalysed by ribonucleoside-diphosphate reductase alpha chain: nrdZ_1, nrdE; ribonucleoside-diphosphate reductase beta chain: nrdF2, JMUB5695_04476.
(6) dCDP <=> dCTP. ATP + dCDP <=> ADP + dCTP (R02326, EC 2.7.4.6). Catalysed by nucleoside-diphosphate kinase: ndk.
(7) New starting compound: UDP <=> dUDP. dUDP + Thioredoxin disulfide + H2O <=> Thioredoxin + UDP (R02018, EC 1.17.4.1). Catalysed by ribonucleoside-diphosphate reductase alpha chain: nrdZ_1, nrdE; ribonucleoside-diphosphate reductase beta chain: nrdF2, JMUB5695_04476.
(8) dUDP <=> dUTP. ATP + dUDP <=> ADP + dUTP (R02331, EC 2.7.4.6). Catalysed by nucleoside-diphosphate kinase: ndk.

## Reaction sequence 15
(1) L-Glutamyl-tRNA(Glu) <=> (S)-4-Amino-5-oxopentanoate. Reaction R04109 (hemA_2), as in step 1 of reaction sequence 13.
(2) (S)-4-Amino-5-oxopentanoate <=> 5-Aminolevulinate. Reaction R02272 (hemL), as in step 2 of reaction sequence 13.
(3) 5-Aminolevulinate <=> Porphobilinogen. Reaction R00036 (hemB), as in step 3 of reaction sequence 13.
(4) Porphobilinogen <=> Hydroxymethylbilane. Reaction R00084 (hemC), as in step 4 of reaction sequence 13.
(5) Hydroxymethylbilane <=> Uroporphyrinogen III. Reaction R03165 (JMUB5695_04453, hemD), as in step 5 of reaction sequence 13.
(6) Uroporphyrinogen III <=> Precorrin 2. 2 S-Adenosyl-L-methionine + Uroporphyrinogen III <=> 2 S-Adenosyl-L-homocysteine + Precorrin 2 (R03194, EC 2.1.1.107). Catalysed by uroporphyrin-III C-methyltransferase / precorrin-2 dehydrogenase / sirohydrochlorin ferrochelatase: cysG (JMUB5695_03237); uroporphyrinogen III methyltransferase / synthase: hemD.
(7) Precorrin 2 <=> Sirohydrochlorin. Precorrin 2 + NAD+ <=> Sirohydrochlorin + NADH + H+ (R03947, EC 1.3.1.76). Catalysed by uroporphyrin-III C-methyltransferase / precorrin-2 dehydrogenase / sirohydrochlorin ferrochelatase: cysG.
(8) Sirohydrochlorin <=> Siroheme. Siroheme + 2 H+ <=> Fe2+ + Sirohydrochlorin (R02864, EC 4.99.1.4). Catalysed by uroporphyrin-III C-methyltransferase / precorrin-2 dehydrogenase / sirohydrochlorin ferrochelatase: cysG.

## Reaction sequence 16
(1) Oxaloacetate + Acetyl-CoA <=> Citrate. Citrate + CoA <=> Acetyl-CoA + H2O + Oxaloacetate (R00351, EC 2.3.3.1, 2.3.3.5). Catalysed by citrate synthase: citA (JMUB5695_01104), gltA2_1 (JMUB5695_01106), gltA2_2 (JMUB5695_01382).
(2) Citrate <=> Isocitrate. Citrate <=> cis-Aconitate + H2O (R01325, EC 4.2.1.3). Catalysed by aconitate hydratase: acn (JMUB5695_02790), JMUB5695_02867. Then: Isocitrate <=> cis-Aconitate + H2O (R01900, EC 4.2.1.3). Catalysed by aconitate hydratase: acn, JMUB5695_02867. Alternatively: Citrate <=> Isocitrate (R01324, EC 4.2.1.3). Catalysed by aconitate hydratase: acn, JMUB5695_02867.
(3) Isocitrate <=> 2-Oxoglutarate. Isocitrate + NADP+ <=> Oxalosuccinate + NADPH + H+ (R01899, EC 1.1.1.42). Catalysed by isocitrate dehydrogenase: icd (JMUB5695_03748). Then: Oxalosuccinate <=> 2-Oxoglutarate + CO2 (R00268, EC 1.1.1.42). Catalysed by isocitrate dehydrogenase: icd. Alternatively: Isocitrate + NADP+ <=> 2-Oxoglutarate + CO2 + NADPH + H+ (R00267, EC 1.1.1.42). Catalysed by isocitrate dehydrogenase: icd.

## Reaction sequence 17 (genes listed for only part of it)
(1) trans-Cinnamate <=> cis-3-(3-Carboxyethenyl)-3,5-cyclohexadiene-1,2-diol. trans-Cinnamate + Oxygen + NADH + H+ <=> cis-3-(3-Carboxyethenyl)-3,5-cyclohexadiene-1,2-diol + NAD+ (R06783, EC 1.14.12.19). Catalysed by 3-phenylpropionate/trans-cinnamate dioxygenase ferredoxin reductase component: JMUB5695_00800, JMUB5695_02445.
(2) cis-3-(3-Carboxyethenyl)-3,5-cyclohexadiene-1,2-diol <=> trans-2,3-Dihydroxycinnamate. Reaction R06785. No gene is listed for this step.
(3) From the substrate of step 1: trans-Cinnamate <=> trans-3-Hydroxycinnamate. Reaction R06781. No gene is listed for this step.
(4) trans-3-Hydroxycinnamate <=> trans-2,3-Dihydroxycinnamate. trans-3-Hydroxycinnamate + Oxygen + NADH + H+ <=> trans-2,3-Dihydroxycinnamate + H2O + NAD+ (R06787, EC 1.14.13.127). Catalysed by 3-(3-hydroxy-phenyl)propionate hydroxylase: mhpA (JMUB5695_00956).
(5) trans-2,3-Dihydroxycinnamate <=> 2-Hydroxy-6-ketononatrienedioate. trans-2,3-Dihydroxycinnamate + Oxygen <=> 2-Hydroxy-6-ketononatrienedioate (R06788, EC 1.13.11.16). Catalysed by 2,3-dihydroxyphenylpropionate 1,2-dioxygenase: mhpB_1 (JMUB5695_00881), mhpB_2 (JMUB5695_00957).
(6) 2-Hydroxy-6-ketononatrienedioate <=> 2-Hydroxy-2,4-pentadienoate. 2-Hydroxy-6-ketononatrienedioate + H2O <=> 2-Hydroxy-2,4-pentadienoate + Fumarate (R06789, EC 3.7.1.14). Catalysed by 2-hydroxy-6-oxonona-2,4-dienedioate hydrolase: JMUB5695_00955, JMUB5695_01012.
(7) 2-Hydroxy-2,4-pentadienoate <=> 4-Hydroxy-2-oxopentanoate. 2-Hydroxy-2,4-pentadienoate + H2O <=> 4-Hydroxy-2-oxopentanoate (R02601, EC 4.2.1.80). Catalysed by 2-keto-4-pentenoate hydratase: hsaE (JMUB5695_00512).
(8) 4-Hydroxy-2-oxopentanoate <=> Acetaldehyde. Acetaldehyde + Pyruvate <=> 4-Hydroxy-2-oxopentanoate (R00750, EC 4.1.3.39). Catalysed by 4-hydroxy 2-oxovalerate aldolase: JMUB5695_00514.
(9) Acetaldehyde <=> Acetyl-CoA. Acetaldehyde + CoA + NAD+ <=> Acetyl-CoA + NADH + H+ (R00228, EC 1.2.1.10). Catalysed by acetaldehyde dehydrogenase: mhpF (JMUB5695_00513).

## Reaction sequence 18
(1) UDP <=> dUDP. Reaction R02018 (nrdZ_1, nrdE, nrdF2, JMUB5695_04476), as in step 7 of reaction sequence 14.
(2) dUDP <=> dUTP. Reaction R02331 (ndk), as in step 8 of reaction sequence 14.
(3) dUTP <=> dUMP. dUTP + H2O <=> dUMP + Diphosphate (R02100, EC 3.6.1.23). Catalysed by dUTP diphosphatase: dut (JMUB5695_03102).
(4) dUMP <=> dTMP. dUMP + 5,10-Methylenetetrahydrofolate <=> Dihydrofolate + dTMP (R02101, EC 2.1.1.45). Catalysed by thymidylate synthase: thyA (JMUB5695_03185). Alternatively: 5,10-Methylenetetrahydrofolate + dUMP + NADPH + H+ <=> Tetrahydrofolate + dTMP + NADP+ (R06613, EC 2.1.1.148). Catalysed by thymidylate synthase (FAD): thyX (JMUB5695_03182).
(5) dTMP <=> dTDP. ATP + dTMP <=> ADP + dTDP (R02094, EC 2.7.4.9). Catalysed by dTMP kinase: tmk (JMUB5695_03637).
(6) dTDP <=> dTTP. ATP + dTDP <=> ADP + dTTP (R02093, EC 2.7.4.6). Catalysed by nucleoside-diphosphate kinase: ndk.

## Reaction sequence 19
(1) D-Fructose 6-phosphate <=> D-Glucosamine 6-phosphate. L-Glutamine + D-Fructose 6-phosphate <=> L-Glutamate + D-Glucosamine 6-phosphate (R00768, EC 2.6.1.16). Catalysed by glutamine---fructose-6-phosphate transaminase (isomerizing): glmS (JMUB5695_03805).
(2) D-Glucosamine 6-phosphate <=> alpha-D-Glucosamine 1-phosphate. alpha-D-Glucosamine 1-phosphate <=> D-Glucosamine 6-phosphate (R02060, EC 5.4.2.10). Catalysed by phosphoglucosamine mutase: glmM (JMUB5695_03811).
(3) alpha-D-Glucosamine 1-phosphate <=> N-Acetyl-alpha-D-glucosamine 1-phosphate. Acetyl-CoA + alpha-D-Glucosamine 1-phosphate <=> CoA + N-Acetyl-alpha-D-glucosamine 1-phosphate (R05332, EC 2.3.1.157). Catalysed by bifunctional UDP-N-acetylglucosamine pyrophosphorylase / glucosamine-1-phosphate N-acetyltransferase: glmU (JMUB5695_01266).
(4) N-Acetyl-alpha-D-glucosamine 1-phosphate <=> UDP-N-acetyl-alpha-D-glucosamine. UTP + N-Acetyl-alpha-D-glucosamine 1-phosphate <=> Diphosphate + UDP-N-acetyl-alpha-D-glucosamine (R00416, EC 2.7.7.23). Catalysed by bifunctional UDP-N-acetylglucosamine pyrophosphorylase / glucosamine-1-phosphate N-acetyltransferase: glmU.
(5) UDP-N-acetyl-alpha-D-glucosamine <=> UDP-N-acetyl-3-(1-carboxyvinyl)-D-glucosamine. Phosphoenolpyruvate + UDP-N-acetyl-alpha-D-glucosamine <=> UDP-N-acetyl-3-(1-carboxyvinyl)-D-glucosamine + Orthophosphate (R00660, EC 2.5.1.7). Catalysed by UDP-N-acetylglucosamine 1-carboxyvinyltransferase: murA (JMUB5695_01709).
(6) UDP-N-acetyl-3-(1-carboxyvinyl)-D-glucosamine <=> UDP-N-acetylmuramate. UDP-N-acetylmuramate + NAD+ <=> UDP-N-acetyl-3-(1-carboxyvinyl)-D-glucosamine + NADH + H+ (R03191, EC 1.3.1.98). Catalysed by UDP-N-acetylmuramate dehydrogenase: murB (JMUB5695_04177). Alternatively: UDP-N-acetylmuramate + NADP+ <=> UDP-N-acetyl-3-(1-carboxyvinyl)-D-glucosamine + NADPH + H+ (R03192, EC 1.3.1.98). Catalysed by UDP-N-acetylmuramate dehydrogenase: murB.

## Reaction sequence 20
(1) Acetyl-CoA + Oxaloacetate <=> Citrate. Reaction R00351 (citA, gltA2_1, gltA2_2), as in step 1 of reaction sequence 16.
(2) Citrate <=> cis-Aconitate. Reaction R01325 (acn, JMUB5695_02867), as in step 2 of reaction sequence 16.
(3) cis-Aconitate <=> Isocitrate. Reaction R01900 (acn, JMUB5695_02867), as in step 2 of reaction sequence 16.
(4) Isocitrate <=> Glyoxylate. Isocitrate <=> Succinate + Glyoxylate (R00479, EC 4.1.3.1). Catalysed by isocitrate/methylisocitrate lyase: aceA (JMUB5695_02360), icl (JMUB5695_04195).
(5) Acetyl-CoA + Glyoxylate <=> (S)-Malate. (S)-Malate + CoA <=> Acetyl-CoA + H2O + Glyoxylate (R00472, EC 2.3.3.9). Catalysed by malate synthase: glcB (JMUB5695_02521).
(6) (S)-Malate <=> Oxaloacetate. (S)-Malate + NAD+ <=> Oxaloacetate + NADH + H+ (R00342, EC 1.1.1.37). Catalysed by malate dehydrogenase: mdh (JMUB5695_01614).

## Reaction sequence 21 (genes listed for only part of it)
(1) Geranylgeranyl diphosphate <=> Prephytoene diphosphate. 2 Geranylgeranyl diphosphate <=> Diphosphate + Prephytoene diphosphate (R02065, EC 2.5.1.32). Catalysed by 15-cis-phytoene synthase: JMUB5695_04213.
(2) Prephytoene diphosphate <=> 15-cis-Phytoene. Prephytoene diphosphate <=> Diphosphate + 15-cis-Phytoene (R04218, EC 2.5.1.32). Catalysed by 15-cis-phytoene synthase: JMUB5695_04213.
(3) 15-cis-Phytoene <=> 15,9'-dicis-Phytofluene. Reaction R09653. No gene is listed for this step.
(4) 15,9'-dicis-Phytofluene <=> 9,15,9'-tricis-zeta-Carotene. Reaction R09654. No gene is listed for this step.
(5) 9,15,9'-tricis-zeta-Carotene <=> 9,9'-dicis-zeta-Carotene. Reaction R09655. No gene is listed for this step.
(6) 9,9'-dicis-zeta-Carotene <=> 7,9,9'-tricis-Neurosporene. Reaction R09656. No gene is listed for this step.
(7) 7,9,9'-tricis-Neurosporene <=> 7,9,7',9'-tetracis-Lycopene. Reaction R09658. No gene is listed for this step.

The pathway described above: Metabolic pathways - Mycobacterium heckeshornense
KEGG pathway mhek01100
